# De Novo Triacylglycerol Biosynthesis TG(16:0/20:5(5Z,8Z,11Z,14Z,17Z)/22:2(13Z,16Z)) (SMP0089433, PW090453)

Organism: Rattus norvegicus
Category: Metabolic
Propagated by homology from PW019061

## Description
A triglyceride (TG, triacylglycerol, TAG, or triacylglyceride) is an ester derived from glycerol and three fatty acids. Triglycerides are the main constituents of body fat in humans and other animals, as well as vegetable fat. They are also present in the blood to enable the bidirectional transference of adipose fat and blood glucose from the liver, and are a major component of human skin oils (Wikipedia). De novo biosynthesis of triglycerides is also known as the phosphatidic acid pathway, and it is mainly associated with the liver and adipose tissue. All membrane-localized enzymes are coloured dark green in the image. First, dihydroxyacetone phosphate (or glycerone phosphate) from glycolysis is used by the cytosolic enzyme glycerol-3-phosphate dehydrogenase [NAD(+)] to synthesize sn-glycerol 3-phosphate. Second, the mitochondrial outer membrane enzyme glycerol-3-phosphate acyltransferase esterifies an acyl-group to the sn-1 position of sn-glycerol 3-phosphate to form 1-acyl-sn-glycerol 3-phosphate (lysophosphatidic acid or LPA). The next three steps are localized to the endoplasmic reticulum membrane. The enzyme 1-acyl-sn-glycerol-3-phosphate acyltransferase converts LPA into phosphatidic acid (1,2-diacyl-sn-glycerol 3-phosphate) by esterifying an acyl-group to the sn-2 position of the glycerol backbone. Next, magnesium-dependent phosphatidate phosphatase catalyzes the conversion of phosphatidic acid into diacylglycerol. Last, the enzyme diacylglycerol O-acyltransferase synthesizes triacylglycerol from diacylglycerol and a fatty acyl-CoA.

## Reactions
1. NADH + Dihydroxyacetone phosphate + Hydrogen Ion => NAD + Glycerol 3-phosphate; enzyme: Glycerol-3-phosphate dehydrogenase [NAD(+)], cytoplasmic (Gpd1l)
2. Palmityl-CoA + Glycerol 3-phosphate => Coenzyme A + LPA(16:0/0:0); enzyme: Glycerol-3-phosphate acyltransferase 2, mitochondrial (Gpat2)
3. Transport: LPA(16:0/0:0) [Mitochondrial Outer Membrane] => LPA(16:0/0:0) [Endoplasmic Reticulum Membrane]
4. Eicosapentaenoyl-CoA + LPA(16:0/0:0) => Coenzyme A + PA(16:0/20:5(5Z,8Z,11Z,14Z,17Z)); enzyme: 1-acylglycerol-3-phosphate O-acyltransferase 1
5. Water + PA(16:0/20:5(5Z,8Z,11Z,14Z,17Z)) => DG(16:0/20:5(5Z,8Z,11Z,14Z,17Z)/0:0) + Phosphate; enzyme: Lipin 2
6. DG(16:0/20:5(5Z,8Z,11Z,14Z,17Z)/0:0) + Docosadienoyl-CoA => Coenzyme A + TG(16:0/20:5(5Z,8Z,11Z,14Z,17Z)/22:2(13Z,16Z)); enzyme: Diacylglycerol O-acyltransferase (Dgat1)

## Linked pathways
Glycolysis via Dihydroxyacetone phosphate

## Proteins
Glycerol-3-phosphate dehydrogenase [NAD(+)] (Gpd1l, D3ZAP9); Glycerol-3-phosphate acyltransferase 2, mitochondrial (Gpat2, D3ZI76); 1-acylglycerol-3-phosphate O-acyltransferase 1; Lipin 2; Diacylglycerol O-acyltransferase 1 (Dgat1, Q9ERM3)

## Metabolites
Coenzyme A; DG(16:0/20:5(5Z,8Z,11Z,14Z,17Z)/0:0); Dihydroxyacetone phosphate; Docosadienoyl-CoA; Eicosapentaenoyl-CoA; Glycerol 3-phosphate; Hydrogen Ion; LPA(16:0/0:0); NAD; NADH; PA(16:0/20:5(5Z,8Z,11Z,14Z,17Z)); Palmityl-CoA; Phosphate; TG(16:0/20:5(5Z,8Z,11Z,14Z,17Z)/22:2(13Z,16Z)); Water